Lysine biosynthesis - Listeria monocytogenes Finland 1998
KEGG pathway lms00300
Organism: Listeria monocytogenes Finland 1998 (Prokaryotes > Bacteria > Bacilli > Listeria)
Genes are placed on KEGG's reference pathway by orthology. The organism may not use every step.
Class: Metabolism > Amino acid metabolism

## Lysine biosynthesis, acetyl-DAP pathway, aspartate => lysine (module M00525, complete in this genome)
1. L-Aspartate => 4-Phospho-L-aspartate. ATP + L-Aspartate <=> ADP + 4-Phospho-L-aspartate (R00480, EC 2.7.2.4). Catalysed by aspartate kinase: LMLG_1023, LMLG_1688, LMLG_2657.
2. 4-Phospho-L-aspartate => L-Aspartate 4-semialdehyde. L-Aspartate 4-semialdehyde + Orthophosphate + NADP+ <=> 4-Phospho-L-aspartate + NADPH + H+ (R02291, EC 1.2.1.11). Catalysed by aspartate-semialdehyde dehydrogenase: LMLG_1687.
3. L-Aspartate 4-semialdehyde => (2S,4S)-4-Hydroxy-2,3,4,5-tetrahydrodipicolinate. L-Aspartate 4-semialdehyde + Pyruvate <=> (2S,4S)-4-Hydroxy-2,3,4,5-tetrahydrodipicolinate + H2O (R10147, EC 4.3.3.7). Catalysed by 4-hydroxy-tetrahydrodipicolinate synthase: LMLG_1689.
4. (2S,4S)-4-Hydroxy-2,3,4,5-tetrahydrodipicolinate => 2,3,4,5-Tetrahydrodipicolinate. 2,3,4,5-Tetrahydrodipicolinate + NAD+ + H2O <=> (2S,4S)-4-Hydroxy-2,3,4,5-tetrahydrodipicolinate + NADH + H+ (R04198, EC 1.17.1.8). Catalysed by 4-hydroxy-tetrahydrodipicolinate reductase: LMLG_2281. Alternatively: 2,3,4,5-Tetrahydrodipicolinate + NADP+ + H2O <=> (2S,4S)-4-Hydroxy-2,3,4,5-tetrahydrodipicolinate + NADPH + H+ (R04199, EC 1.17.1.8). Catalysed by 4-hydroxy-tetrahydrodipicolinate reductase: LMLG_2281.
5. 2,3,4,5-Tetrahydrodipicolinate => N-Acetyl-L-2-amino-6-oxopimelate. 2,3,4,5-Tetrahydrodipicolinate + Acetyl-CoA + H2O <=> N-Acetyl-L-2-amino-6-oxopimelate + CoA (R04364, EC 2.3.1.89). Catalysed by tetrahydrodipicolinate N-acetyltransferase: LMLG_2799.
6. N-Acetyl-L-2-amino-6-oxopimelate => N6-Acetyl-LL-2,6-diaminoheptanedioate. N6-Acetyl-LL-2,6-diaminoheptanedioate + 2-Oxoglutarate <=> N-Acetyl-L-2-amino-6-oxopimelate + L-Glutamate (R04467, EC 2.6.1.-). Catalysed by aminotransferase: LMLG_2804.
7. N6-Acetyl-LL-2,6-diaminoheptanedioate <=> LL-2,6-Diaminoheptanedioate. N6-Acetyl-LL-2,6-diaminoheptanedioate + H2O <=> Acetate + LL-2,6-Diaminoheptanedioate (R02733, EC 3.5.1.47). Catalysed by N-acetyldiaminopimelate deacetylase: LMLG_2798.
8. LL-2,6-Diaminoheptanedioate <=> meso-2,6-Diaminoheptanedioate (R02735, EC 5.1.1.7). Catalysed by diaminopimelate epimerase: LMLG_0413.
9. meso-2,6-Diaminoheptanedioate => L-Lysine. meso-2,6-Diaminoheptanedioate <=> L-Lysine + CO2 (R00451, EC 4.1.1.20). Catalysed by diaminopimelate decarboxylase: LMLG_0479.

## Lysine biosynthesis, succinyl-DAP pathway, aspartate => lysine (module M00016, partly present)
1. L-Aspartate => 4-Phospho-L-aspartate. Reaction R00480 (LMLG_1023, LMLG_1688, LMLG_2657), as in step 1 of module M00525.
2. 4-Phospho-L-aspartate => L-Aspartate 4-semialdehyde. Reaction R02291 (LMLG_1687), as in step 2 of module M00525.
3. L-Aspartate 4-semialdehyde => (2S,4S)-4-Hydroxy-2,3,4,5-tetrahydrodipicolinate. Reaction R10147 (LMLG_1689), as in step 3 of module M00525.
4. (2S,4S)-4-Hydroxy-2,3,4,5-tetrahydrodipicolinate => 2,3,4,5-Tetrahydrodipicolinate. Reaction R04198 (LMLG_2281), as in step 4 of module M00525. Alternatively: Reaction R04199 (LMLG_2281), as in step 4 of module M00525.
5. 2,3,4,5-Tetrahydrodipicolinate => N-Succinyl-2-L-amino-6-oxoheptanedioate. Reaction R04365. No gene is listed for this step.
6. N-Succinyl-2-L-amino-6-oxoheptanedioate <=> N-Succinyl-LL-2,6-diaminoheptanedioate. N-Succinyl-LL-2,6-diaminoheptanedioate + 2-Oxoglutarate <=> N-Succinyl-2-L-amino-6-oxoheptanedioate + L-Glutamate (R04475, EC 2.6.1.17). Catalysed by acetylornithine/N-succinyldiaminopimelate aminotransferase: LMLG_1108.
7. N-Succinyl-LL-2,6-diaminoheptanedioate => LL-2,6-Diaminoheptanedioate. N-Succinyl-LL-2,6-diaminoheptanedioate + H2O <=> Succinate + LL-2,6-Diaminoheptanedioate (R02734, EC 3.5.1.18). Catalysed by succinyl-diaminopimelate desuccinylase: LMLG_0788, LMLG_1141.
8. LL-2,6-Diaminoheptanedioate <=> meso-2,6-Diaminoheptanedioate. Reaction R02735 (LMLG_0413), as in step 8 of module M00525.
9. meso-2,6-Diaminoheptanedioate => L-Lysine. Reaction R00451 (LMLG_0479), as in step 9 of module M00525.

## Further reactions
* meso-2,6-Diaminoheptanedioate => UDP-N-acetylmuramoyl-L-alanyl-gamma-D-glutamyl-meso-2,6-diaminopimelate. ATP + UDP-N-acetylmuramoyl-L-alanyl-D-glutamate + meso-2,6-Diaminoheptanedioate <=> ADP + Orthophosphate + UDP-N-acetylmuramoyl-L-alanyl-gamma-D-glutamyl-meso-2,6-diaminopimelate (R02788, EC 6.3.2.13). Catalysed by UDP-N-acetylmuramoyl-L-alanyl-D-glutamate--2,6-diaminopimelate ligase: LMLG_0392.
* UDP-N-acetylmuramoyl-L-alanyl-gamma-D-glutamyl-meso-2,6-diaminopimelate => UDP-N-acetylmuramoyl-L-alanyl-D-glutamyl-6-carboxy-L-lysyl-D-alanyl-D-alanine. ATP + UDP-N-acetylmuramoyl-L-alanyl-gamma-D-glutamyl-meso-2,6-diaminopimelate + D-Alanyl-D-alanine <=> ADP + Orthophosphate + UDP-N-acetylmuramoyl-L-alanyl-D-glutamyl-6-carboxy-L-lysyl-D-alanyl-D-alanine (R04617, EC 6.3.2.10). Catalysed by UDP-N-acetylmuramoyl-tripeptide--D-alanyl-D-alanine ligase: LMLG_1341.
* L-Homoserine <=> L-Aspartate 4-semialdehyde. L-Homoserine + NAD+ <=> L-Aspartate 4-semialdehyde + NADH + H+ (R01773, EC 1.1.1.3). Catalysed by homoserine dehydrogenase: LMLG_2766.
* L-Homoserine <=> L-Aspartate 4-semialdehyde. L-Homoserine + NADP+ <=> L-Aspartate 4-semialdehyde + NADPH + H+ (R01775, EC 1.1.1.3). Catalysed by homoserine dehydrogenase: LMLG_2766.

## Modules complete in this genome
* Lysine biosynthesis, acetyl-DAP pathway, aspartate => lysine (M00525)
